Lipopolysaccharide biosynthesis in Helicobacter pylori R037c
Subsystem of AGORA2 Helicobacter pylori R037c, a genome-scale metabolic model of Helicobacter pylori R037c, version 2.01. It holds 31 reactions and 20 genes.
Reactions are grouped by the subsystem they have in other AGORA2 strains.

1. 3-deoxy-D-manno-octulosonic-acid 8-phosphate synthease, reversible (KDOPSr), EC 2.5.1.55
   D-Arabinose 5-phosphate + Water + Phosphoenolpyruvate <=> 3-Deoxy-D-manno-octulosonate 8-phosphate + hydrogenphosphate  (cytoplasm)
   Genes: OUK_RS03410

2. 3-deoxy-manno-octulosonate-8-phosphatase (KDOPP), EC 3.1.3.45
   Water + 3-Deoxy-D-manno-octulosonate 8-phosphate => 3-Deoxy-D-manno-2-octulosonate + hydrogenphosphate  (cytoplasm)
   Genes: OUK_RS03295 or WP_000593734.1

3. 3-deoxy-manno-octulosonate cytidylyltransferase (KDOCT2), EC 2.7.7.38
   CTP + 3-Deoxy-D-manno-2-octulosonate => CMP-3-deoxy-D-manno-octulosonate + Diphosphate  (cytoplasm)
   Genes: OUK_RS04535 or WP_000656884.1 or OUK_RS04450

4. 3-deoxy-D-manno-octulosonic acid transferase (CDOSKT), EC 2.4.99.13
   CMP-3-deoxy-D-manno-octulosonate + KDO-lipid IV(A) <=> CMP + proton + KDO(2)-lipid IV(A)  (cytoplasm)

5. Endotoxin Synthesis (lauroyl transferase) (EDTXS1), EC 2.3.1.-
   Dodecanoyl-ACP (n-C12:0ACP) + KDO(2)-lipid IV(A) => acyl carrier protein + KDO(2)-lipid IV(A) with laurate  (cytoplasm)
   Genes: OUK_RS04785

6. Endotoxin Synthesis (myristoyl transferase) (EDTXS2), EC 2.3.1.-
   KDO(2)-lipid IV(A) with laurate + Myristoyl-ACP (n-C14:0ACP) => acyl carrier protein + KDO(2)-lipid (A)  (cytoplasm)

7. heptosyltransferase I (LPS core synthesis) (HEPT1), EC 2.4.1.-
   ADP-L-glycero-D-manno-heptose + KDO(2)-lipid (A) => ADP + proton + heptosyl-kdo2-lipidA  (cytoplasm)
   Genes: WP_000684583.1 or OUK_RS04780

8. heptosyltransferase II (LPS core synthesis) (HEPT2), EC 2.4.1.-
   ADP-L-glycero-D-manno-heptose + heptosyl-kdo2-lipidA => ADP + proton + heptosyl-heptosyl-kdo2-lipidA  (cytoplasm)
   Genes: OUK_RS09575 or OUK_RS09065

9. LPS heptose kinase I (LPS core synthesis) (HEPK1), EC 2.7.1.166
   ATP + heptosyl-heptosyl-kdo2-lipidA => ADP + proton + phospho-heptosyl-heptosyl-kdo2-lipidA  (cytoplasm)

10. heptosyltransferase III (LPS core synthesis) (HEPT3), EC 2.4.1.-
   ADP-L-glycero-D-manno-heptose + phospho-heptosyl-heptosyl-kdo2-lipidA => ADP + proton + heptosyl-phospho-heptosyl-heptosyl-kdo2-lipidA  (cytoplasm)

11. LPS heptose kinase II (LPS core synthesis) (HEPK2), EC 2.7.1.167
   ATP + heptosyl-phospho-heptosyl-heptosyl-kdo2-lipidA => ADP + proton + phospho-heptosyl-phospho-heptosyl-heptosyl-kdo2-lipidA  (cytoplasm)

12. 3-deoxy-D-manno-octulosonic acid transferase III (LPS core biosynthesis) (MOAT3C), EC 2.4.99.12
   CMP-3-deoxy-D-manno-octulosonate + phospho-heptosyl-phospho-heptosyl-heptosyl-kdo2-lipidA => CMP + proton + kdo-phospho-heptosyl-phospho-heptosyl-heptosyl-kdo2-lipidA  (cytoplasm)

13. rhamnosyltransferase I (LPS core biosynthesis) (RHAT1), EC 2.4.1.-
   dTDP-L-rhamnose + kdo-phospho-heptosyl-phospho-heptosyl-heptosyl-kdo2-lipidA => dTDP + proton + inner core oligosaccharide lipid A (E coli)  (cytoplasm)

14. glucosyltransferase I (LPS core synthesis) (GLCTR1), EC 2.4.1.-
   inner core oligosaccharide lipid A (E coli) + UDPglucose => glucosyl-inner core oligosaccharide lipid A + proton + UDP  (cytoplasm)

15. galactosyltransferase I (LPS core synthesis) (GALT1), EC 2.4.1.-
   glucosyl-inner core oligosaccharide lipid A + UDPglucose => galactosyl-glucosyl-inner core oligosaccharide lipid A + proton + UDP  (cytoplasm)

16. glucosyltransferase II (LPS core synthesis) (GLCTR2), EC 2.4.1.-
   galactosyl-glucosyl-inner core oligosaccharide lipid A + UDPglucose => glucosyl-galactosyl-glucosyl-inner core oligosaccharide lipid A + proton + UDP  (cytoplasm)

17. glucosyltransferase III (LPS core synthesis) (GLCTR3), EC 2.4.1.-
   glucosyl-galactosyl-glucosyl-inner core oligosaccharide lipid A + UDPglucose => glucosyl-glucosyl-galactosyl-glucosyl-inner core oligosaccharide lipid A + proton + UDP  (cytoplasm)

18. heptosyltransferase IV (LPS core synthesis) (HEPT4), EC 2.4.1.56
   ADP-L-glycero-D-manno-heptose + glucosyl-glucosyl-galactosyl-glucosyl-inner core oligosaccharide lipid A => ADP + core oligosaccharide lipid A + proton  (cytoplasm)

19. 3-deoxy-D-manno-octulosonic acid transferase (MOAT), EC 2.4.99.12
   CMP-3-deoxy-D-manno-octulosonate + 2,3,23-Tetrakis(beta-hydroxymyristoyl)-D-glucosaminyl-1,6-beta-D-glucosamine 1,4-bisphosphate => CMP + proton + KDO-lipid IV(A)  (cytoplasm)

20. 3-Deoxy-D-manno-octulosonate synthase (KDOS), EC 4.1.2.23
   D-Arabinose + Pyruvate => 3-Deoxy-D-manno-2-octulosonate  (cytoplasm)

21. sedoheptulose 7-phosphate isomerase (reversible) (S7PIr), EC 5.3.1.-
   Sedoheptulose 7-phosphate <=> D-Glycero-D-manno-heptose 7-phosphate  (cytoplasm)

22. D-glycero-D-manno-heptose 7-phosphate kinase (GMHEPK), EC 2.7.1.167, 2.7.7.70
   ATP + D-Glycero-D-manno-heptose 7-phosphate => ADP + D-Glycero-D-manno-heptose 1,7-bisphosphate + proton  (cytoplasm)

23. D-glycero-D-manno-heptose 1,7-bisphosphate phosphatase (GMHEPPA), EC 3.1.3.82, 3.1.3.83
   D-Glycero-D-manno-heptose 1,7-bisphosphate + Water => D-Glycero-D-manno-heptose 1-phosphate + hydrogenphosphate  (cytoplasm)
   Genes: OUK_RS07605

24. D-glycero-D-manno-hepose 1-phosphate adenyltransferase (GMHEPAT), EC 2.7.1.167, 2.7.7.70
   ATP + D-Glycero-D-manno-heptose 1-phosphate + proton => ADP-D-glycero-D-manno-heptose + Diphosphate  (cytoplasm)

25. ADP-D-glycero-D-manno-heptose epimerase (AGMHE), EC 5.1.3.20
   ADP-D-glycero-D-manno-heptose => ADP-L-glycero-D-manno-heptose  (cytoplasm)
   Genes: OUK_RS07600

26. dTDP-4-dehydrorhamnose reductase, reversible (TDPDRRr), EC 1.1.1.133
   dTDP-4-dehydro-6-deoxy-L-mannose(2-) + proton + Nicotinamide adenine dinucleotide phosphate - reduced <=> dTDP-L-rhamnose + Nicotinamide adenine dinucleotide phosphate  (cytoplasm)

27. UDP-3-O-acetylglucosamine deacetylase (UHGADA), EC 3.5.1.108
   Water + UDP-3-O-(3-hydroxytetradecanoyl)-N-acetylglucosamine => Acetate + UDP-3-O-(3-hydroxytetradecanoyl)-D-glucosamine  (cytoplasm)
   Genes: OUK_RS05320 or WP_000815271.1

28. UDP-3-O-(3-hydroxymyristoyl)glucosamine acyltransferase (U23GAAT), EC 2.3.1.191
   (R)-3-Hydroxytetradecanoyl-[acyl-carrier protein] + UDP-3-O-(3-hydroxytetradecanoyl)-D-glucosamine => acyl carrier protein + proton + UDP-2,3-bis(3-hydroxytetradecanoyl)glucosamine  (cytoplasm)
   Genes: OUK_RS04355

29. Lipid A disaccaride synthase (LPADSS), EC 2.4.1.182
   2,3-Bis(3-hydroxytetradecanoyl)-beta-D-glucosaminyl 1-phosphate + UDP-2,3-bis(3-hydroxytetradecanoyl)glucosamine => proton + Lipid A Disaccharide + UDP  (cytoplasm)
   Genes: OUK_RS07640 or WP_001142230.1

30. Tetraacyldisaccharide 4kinase (TDSK), EC 2.7.1.130
   ATP + Lipid A Disaccharide => ADP + proton + 2,3,23-Tetrakis(beta-hydroxymyristoyl)-D-glucosaminyl-1,6-beta-D-glucosamine 1,4-bisphosphate  (cytoplasm)
   Genes: OUK_RS05020 or WP_000833943.1

31. UDP-sugar hydrolase (USHD), EC 3.6.1.45
   Water + UDP-2,3-bis(3-hydroxytetradecanoyl)glucosamine => 2 proton + 2,3-Bis(3-hydroxytetradecanoyl)-beta-D-glucosaminyl 1-phosphate + UMP  (cytoplasm)